One subsystem of KBase model GCF_000024025.1, a genome-scale metabolic model of Catenulispora acidiphila DSM 44928: 9 reactions and 22 genes.
The model file names no subsystems; reactions are grouped by the subsystem or pathway that their identifiers have in BiGG, VMH, KEGG or MetaCyc, so a group may be only a fragment of its pathway.

reaction | equation | compartment | EC | gene rule | PMID
ATP:D-tagatose-6-phosphate 1-phosphotransferase | ATP + D-Tagatose 6-phosphate <=> ADP + H+ + D-Tagatose 1,6-biphosphate | cytosol | 2.7.1.11, 2.7.1.144, 2.7.1.56 | (CACI_RS29260 and CACI_RS26080) or CACI_RS29990 | -
D-tagatose 1,6-bisphosphate D-glyceraldehyde-3-phosphate-lyase (glycerone-phosphate-forming) | D-Tagatose 1,6-biphosphate <=> Glycerone-phosphate + Glyceraldehyde3-phosphate | cytosol | 4.1.2.40 | CACI_RS29255 | -
UDPglucose 4-epimerase | UDP-glucose <=> UDP-galactose | cytosol | 5.1.3.2 | CACI_RS40395 and CACI_RS20890 and CACI_RS03505 and CACI_RS25485 and CACI_RS33050 and CACI_RS19875 and CACI_RS07125 and CACI_RS37110 and CACI_RS21820 and CACI_RS22020 and CACI_RS07295 and CACI_RS27625 and CACI_RS33865 and CACI_RS40380 | -
UTP:alpha-D-galactose-1-phosphate uridylyltransferase | UTP + D-Galactose 1-phosphate <=> PPi + UDP-galactose | cytosol | 2.7.7.10 | CACI_RS36020 | -
a-galactosidase (stachyose) | H2O + Stachyose => Galactose + Melitose | cytosol | 3.2.1.22 | CACI_RS12725 and CACI_RS23220 | -
melibiose galactohydrolase | H2O + Melibiose <=> D-Glucose + Galactose | cytosol | 3.2.1.22 | CACI_RS12725 and CACI_RS23220 | -
ATP:D-galactose 1-phosphotransferase | ATP + Galactose <=> ADP + H+ + D-Galactose 1-phosphate | cytosol | 2.7.1.6 | CACI_RS36025 | -
Raffinose galactohydrolase | H2O + Melitose => Sucrose + Galactose | cytosol | 3.2.1.22 | CACI_RS12725 and CACI_RS23220 | -
rxn03838 | H2O + Manninotriose => Galactose + Melibiose | cytosol | 3.2.1.22 | CACI_RS12725 and CACI_RS23220 | -

Subsystem: Galactose metabolism